Transport, Outer Membrane Porin in an organism or community that the file does not name
Subsystem of 1252_or_mb1_mdr_rdr_dp_mb2_lib_bz_fix (JorgeAEP/JorgeEspejel_MasterThesis), a genome-scale metabolic model of an organism or community that the file does not name. It holds 90 reactions and 4 genes.
The model file names no subsystems; reactions are grouped by the subsystem or pathway that their identifiers have in BiGG, VMH, KEGG or MetaCyc, so a group may be only a fragment of its pathway.

reaction | equation | compartment | EC | gene rule | PMID
ABUTtex: 4-aminobutyrate transport via diffusion (extracellular to periplasm) | 4-Aminobutanoate [extracellular space] ⇌ 4-Aminobutanoate [periplasm] | several | - | - | -
ACGAtex: N-Acetyl-D-glucosamine transport via diffusion (extracellular to periplasm) | N-Acetyl-D-glucosamine [extracellular space] ⇌ N-Acetyl-D-glucosamine [periplasm] | several | - | - | -
ACtex: Acetate transport via diffusion (extracellular to periplasm) | Acetate [extracellular space] ⇌ Acetate [periplasm] | several | - | JKJOLH_00275 or JKJOLH_03687 | -
AGMtex: Agmatine transport via diffusion (extracellular to periplasm) | Agmatine [extracellular space] ⇌ Agmatine [periplasm] | several | - | - | -
ALAALAtex: D-alanyl-D-alanine (DalaDala) transport via diffusion (extracellular to periplasm) | D-Alanyl-D-alanine [extracellular space] ⇌ D-Alanyl-D-alanine [periplasm] | several | - | - | -
ALAtex: L-alanine transport via diffusion (extracellular to periplasm) | L-Alanine [extracellular space] ⇌ L-Alanine [periplasm] | several | - | - | -
ARBtex: L-arabinose transport via diffusion (extracellular to periplasm) | L-Arabinose [extracellular space] ⇌ L-Arabinose [periplasm] | several | - | - | -
ASO3tex: Arsenite transport via diffusion (extracellular to periplasm) | Arsenite [extracellular space] ⇌ Arsenite [periplasm] | several | - | - | -
ASPtex: L-aspartate transport via diffusion (extracellular to periplasm) | L-Aspartate [extracellular space] ⇌ L-Aspartate [periplasm] | several | - | - | -
BUTSO3tex: Butanesulfonate transport via diffusion (extracellular to periplasm) | Butanesulfonate [extracellular space] ⇌ Butanesulfonate [periplasm] | several | - | JKJOLH_00275 or JKJOLH_03687 | -
BUTtex: Butyrate transport via diffusion (extracellular to periplasm) | Butyrate (n-C4:0) [extracellular space] ⇌ Butyrate (n-C4:0) [periplasm] | several | - | JKJOLH_00275 or JKJOLH_03687 | -
CA2tex: Calcium (Ca+2) transport via diffusion (extracellular to periplasm) | Calcium [extracellular space] ⇌ Calcium [periplasm] | several | 3.6.3.8 | JKJOLH_00275 or JKJOLH_03687 | -
CD2tex: Cadmium (Cd+2) transport via diffusion (extracellular to periplasm) | Cadmium [extracellular space] ⇌ Cadmium [periplasm] | several | - | JKJOLH_00275 or JKJOLH_03687 | -
CGLYtex: L-Cysteinylglycine transport via diffusion (extracellular to periplasm) | Cys Gly [extracellular space] ⇌ Cys Gly [periplasm] | several | - | - | -
CITtex: Citrate transport via diffusion (extracellular to periplasm) | Citrate [extracellular space] ⇌ Citrate [periplasm] | several | - | - | -
CLBtex: Cellobiose transport transport via diffusion extracellular to periplasm | Cellobiose [extracellular space] ⇌ Cellobiose [periplasm] | several | - | - | -
CLtex: Chloride (Cl-1) transport via diffusion (extracellular to periplasm) | Chloride [extracellular space] ⇌ Chloride [periplasm] | several | - | JKJOLH_00275 or JKJOLH_03687 | -
CMtex: Chloramphenicol transport via diffusion (extracellular to periplasm) | Chloramphenicol [extracellular space] ⇌ Chloramphenicol [periplasm] | several | - | - | -
CO2tex: CO2 transport via diffusion (extracellular to periplasm) | CO2 [extracellular space] ⇌ CO2 [periplasm] | several | - | JKJOLH_00275 or JKJOLH_03687 (can also be spontaneous) | -
COBALT2tex: Cobalt (Co+2) transport via diffusion (extracellular to periplasm) | Co2+ [extracellular space] ⇌ Co2+ [periplasm] | several | - | JKJOLH_00275 or JKJOLH_03687 | -
CU2tex: Copper (Cu+2) transport via diffusion (extracellular to periplasm) | Copper [extracellular space] ⇌ Copper [periplasm] | several | - | JKJOLH_00275 or JKJOLH_03687 | -
CYStex: L-cysteine transport via diffusion (extracellular to periplasm) | L-Cysteine [extracellular space] ⇌ L-Cysteine [periplasm] | several | - | - | -
CYTDtex: Cytidine transport via diffusion (extracellular to periplasm) | Cytidine [extracellular space] ⇌ Cytidine [periplasm] | several | - | - | -
DALAtex: D-Alanine transport via diffusion (extracellular to periplasm) | D-Alanine [extracellular space] ⇌ D-Alanine [periplasm] | several | - | - | -
DCAtex: Decanoate transport via diffusion (extracellular to periplasm) | Decanoate (n-C10:0) [extracellular space] ⇌ Decanoate (n-C10:0) [periplasm] | several | - | - | -
DGSNtex: Deoxyguanosine transport via diffusion (extracellular to periplasm) | Deoxyguanosine [extracellular space] ⇌ Deoxyguanosine [periplasm] | several | - | - | -
DINStex: Deoxyinosine transport via diffusion (extracellular to periplasm) | Deoxyinosine [extracellular space] ⇌ Deoxyinosine [periplasm] | several | - | - | -
DOXRBCNtex: Doxorubicin transport via diffusion (extracellular to periplasm) | Doxorubicin [extracellular space] ⇌ Doxorubicin [periplasm] | several | - | - | -
ETOHtex: Ethanol transport via diffusion (extracellular to periplasm) | Ethanol [extracellular space] ⇌ Ethanol [periplasm] | several | - | JKJOLH_00275 or JKJOLH_03687 | -
FE2tex: Iron (II) transport via diffusion (extracellular to periplasm) | Fe2+ [extracellular space] ⇌ Fe2+ [periplasm] | several | - | JKJOLH_00275 or JKJOLH_03687 | -
FE3tex: Iron (III) transport via diffusion (extracellular to periplasm) | Iron (Fe3+) [extracellular space] ⇌ Iron (Fe3+) [periplasm] | several | - | JKJOLH_00275 or JKJOLH_03687 | -
FORtex: Formate transport via diffusion (extracellular to periplasm) | Formate [extracellular space] ⇌ Formate [periplasm] | several | - | JKJOLH_00275 or JKJOLH_03687 | -
FRUtex: D-fructose transport via diffusion (extracellular to periplasm) | D-Fructose [extracellular space] ⇌ D-Fructose [periplasm] | several | - | - | -
FUCtex: L-fucose transport via diffusion (extracellular to periplasm) | L-Fucose [extracellular space] ⇌ L-Fucose [periplasm] | several | - | - | -
FUSAtex: Fusidic acid transport via diffusion (extracellular to periplasm) | Fusidic acid [extracellular space] ⇌ Fusidic acid [periplasm] | several | - | - | -
G3PCtex: Glycero-3-phosphocholine transport via diffusion (extracellular to periplasm) | Sn-Glycero-3-phosphocholine [extracellular space] ⇌ Sn-Glycero-3-phosphocholine [periplasm] | several | - | - | -
GALURtex: D-galacturonate transport via diffusion (extracellular to periplasm) | D-Galacturonate [extracellular space] ⇌ D-Galacturonate [periplasm] | several | - | JKJOLH_00275 or JKJOLH_03687 | -
GALtex: D-galactose transport via diffusion (extracellular to periplasm) | D-Galactose [extracellular space] ⇌ D-Galactose [periplasm] | several | - | - | -
GLCURtex: D-glucuronat transport via diffusion (extracellular to periplasm) | D-Glucuronate [extracellular space] ⇌ D-Glucuronate [periplasm] | several | - | JKJOLH_00275 or JKJOLH_03687 | -
GLYBtex: Glycine betaine transport via diffusion (extracellular to periplasm) | Glycine betaine [extracellular space] ⇌ Glycine betaine [periplasm] | several | - | - | -
GLYC2Ptex: Glycerol-2-phosphate transport via diffusion (extracellular to periplasm) | Glycerol 2-phosphate [extracellular space] ⇌ Glycerol 2-phosphate [periplasm] | several | - | - | -
GLYCLTtex: Glycolate transport via diffusion (extracellular to periplasm) | Glycolate [extracellular space] ⇌ Glycolate [periplasm] | several | - | - | -
GLYCtex: Glycerol transport via diffusion (extracellular to periplasm) | Glycerol [extracellular space] ⇌ Glycerol [periplasm] | several | - | JKJOLH_00275 or JKJOLH_03687 | -
GTHRDtex: Glutathione transport via diffusion (extracellular to periplasm) | Reduced glutathione [extracellular space] ⇌ Reduced glutathione [periplasm] | several | - | - | -
H2Otex: H2O transport via diffusion (extracellular to periplasm) | H2O [extracellular space] ⇌ H2O [periplasm] | several | - | JKJOLH_00275 or JKJOLH_00331 or JKJOLH_02970 or JKJOLH_03687 (can also be spontaneous) | -
H2tex: Hydrogen transport via diffusion (extracellular to periplasm) | Hydrogen [extracellular space] ⇌ Hydrogen [periplasm] | several | - | JKJOLH_00275 or JKJOLH_03687 | -
HXAtex: Hexanoate transport via diffusion (extracellular to periplasm) | Hexanoate (n-C6:0) [extracellular space] ⇌ Hexanoate (n-C6:0) [periplasm] | several | - | - | -
HYXNtex: Hypoxanthine transport via diffusion (extracellular to periplasm) | Hypoxanthine [extracellular space] ⇌ Hypoxanthine [periplasm] | several | - | JKJOLH_00275 or JKJOLH_03687 | -
Htex: Proton transport via diffusion (extracellular to periplasm) | H+ [extracellular space] ⇌ H+ [periplasm] | several | - | JKJOLH_00275 or JKJOLH_03687 | -
ILEtex: L-isoleucine transport via diffusion (extracellular to periplasm) | L-Isoleucine [extracellular space] ⇌ L-Isoleucine [periplasm] | several | - | JKJOLH_00275 or JKJOLH_03687 | -
INDOLEtex: Indole transport via diffusion (extracellular to periplasm) | Indole [extracellular space] ⇌ Indole [periplasm] | several | - | - | -
ISETACtex: Isethionate transport via diffusion (extracellular to periplasm) | Isethionic acid [extracellular space] ⇌ Isethionic acid [periplasm] | several | - | JKJOLH_00275 or JKJOLH_03687 | -
Ktex: Potassium transport via diffusion (extracellular to periplasm) | Potassium [extracellular space] ⇌ Potassium [periplasm] | several | - | JKJOLH_00275 or JKJOLH_03687 | -
LALADGLUtex: L-alanyl-D-glutamate transport via diffusion (extracellular to periplasm) | L-alanine-D-glutamate [extracellular space] ⇌ L-alanine-D-glutamate [periplasm] | several | - | - | -
LEUtex: L-leucine transport via diffusion (extracellular to periplasm) | L-Leucine [extracellular space] ⇌ L-Leucine [periplasm] | several | - | JKJOLH_00275 or JKJOLH_03687 | -
LYStex: L-lysine transport via diffusion (extracellular to periplasm) | L-Lysine [extracellular space] ⇌ L-Lysine [periplasm] | several | - | JKJOLH_00275 or JKJOLH_03687 | -
MALtex: Malate transport via diffusion (extracellular to periplasm) | L-Malate [extracellular space] ⇌ L-Malate [periplasm] | several | - | - | -
MEOHtex: Methanol transport via diffusion (extracellular to periplasm) | Methanol [extracellular space] ⇌ Methanol [periplasm] | several | - | JKJOLH_00275 or JKJOLH_03687 (can also be spontaneous) | -
METDtex: D-methionine transport via diffusion (extracellular to periplasm) | D-Methionine [extracellular space] ⇌ D-Methionine [periplasm] | several | - | - | -
METtex: L-methionine transport via diffusion (extracellular to periplasm) | L-Methionine [extracellular space] ⇌ L-Methionine [periplasm] | several | - | - | -
MG2tex: Magnesium (Mg+2) transport via diffusion (extracellular to periplasm) | Magnesium [extracellular space] ⇌ Magnesium [periplasm] | several | - | JKJOLH_00275 or JKJOLH_03687 | -
MNtex: Manganese (Mn+2) transport via diffusion (extracellular to periplasm) | Manganese [extracellular space] ⇌ Manganese [periplasm] | several | - | JKJOLH_00275 or JKJOLH_03687 | -
MOBDtex: Molybdate transport via diffusion (extracellular to periplasm) | Molybdate [extracellular space] ⇌ Molybdate [periplasm] | several | - | JKJOLH_00275 or JKJOLH_03687 | -
MSO3tex: Methanesulfonate transport via diffusion (extracellular to periplasm) | Methanesulfonate [extracellular space] ⇌ Methanesulfonate [periplasm] | several | - | JKJOLH_00275 or JKJOLH_03687 | -
NACtex: Nicotinic acid transport via diffusion (extracellular to periplasm) | Nicotinate [extracellular space] ⇌ Nicotinate [periplasm] | several | - | - | -
NAtex: Sodium transport via diffusion (extracellular to periplasm) | Sodium [extracellular space] ⇌ Sodium [periplasm] | several | - | JKJOLH_00275 or JKJOLH_03687 | -
NH4tex: Ammonia transport via diffusion (extracellular to periplasm) | Ammonium [extracellular space] ⇌ Ammonium [periplasm] | several | - | JKJOLH_00275 or JKJOLH_03687 (can also be spontaneous) | -
NI2tex: Nickel transport via diffusion (extracellular to periplasm) | Nickel [extracellular space] ⇌ Nickel [periplasm] | several | - | JKJOLH_00275 or JKJOLH_03687 | -
NO2tex: Nitrite transport via diffusion (extracellular to periplasm) | Nitrite [extracellular space] ⇌ Nitrite [periplasm] | several | - | JKJOLH_00275 or JKJOLH_03687 | -
NO3tex: Nitrate transport via diffusion (extracellular to periplasm) | Nitrate [extracellular space] ⇌ Nitrate [periplasm] | several | - | JKJOLH_00275 or JKJOLH_03687 | -
O2tex: Oxygen transport via diffusion (extracellular to periplasm) | O2 [extracellular space] ⇌ O2 [periplasm] | several | - | none (spontaneous) | -
OCTAtex: Octanoate transport via diffusion (extracellular to periplasm) | Octanoate (n-C8:0) [extracellular space] ⇌ Octanoate (n-C8:0) [periplasm] | several | - | - | -
ORNtex: Ornithine transport via diffusion (extracellular to periplasm) | Ornithine [extracellular space] ⇌ Ornithine [periplasm] | several | - | - | -
PItex: Phosphate transport via diffusion (extracellular to periplasm) | Phosphate [extracellular space] ⇌ Phosphate [periplasm] | several | - | JKJOLH_00275 or JKJOLH_03687 | -
PPAtex: Propionate transport via diffusion | Propionate (n-C3:0) [extracellular space] ⇌ Propionate (n-C3:0) [periplasm] | several | - | JKJOLH_00275 or JKJOLH_03687 | -
PROGLYtex: L-Prolinylglycine transport via diffusion (extracellular to periplasm) | L-Prolinylglycine [extracellular space] ⇌ L-Prolinylglycine [periplasm] | several | - | - | -
PYRtex: Pyruvate transport via diffusion (extracellular to periplasm) | Pyruvate [extracellular space] ⇌ Pyruvate [periplasm] | several | - | JKJOLH_00275 or JKJOLH_03687 | -
RIBtex: Ribose transport via diffusion (extracellular to periplasm) | D-Ribose [extracellular space] ⇌ D-Ribose [periplasm] | several | - | - | -
SELtex: Selenate transport via diffusion (extracellular to periplasm) | Selenate [extracellular space] ⇌ Selenate [periplasm] | several | - | - | -
SKMtex: Shikimate transport via diffusion (extracellular to periplasm) | Shikimate [extracellular space] ⇌ Shikimate [periplasm] | several | - | - | -
SO3tex: Sulfite transport via diffusion (extracellular to periplasm) | Sulfite [extracellular space] ⇌ Sulfite [periplasm] | several | - | JKJOLH_00275 or JKJOLH_03687 | -
SO4tex: Sulfate transport via diffusion (extracellular to periplasm) | Sulfate [extracellular space] ⇌ Sulfate [periplasm] | several | - | JKJOLH_00275 or JKJOLH_03687 | -
TAURtex: Taurine transport via diffusion (extracellular to periplasm) | Taurine [extracellular space] ⇌ Taurine [periplasm] | several | - | JKJOLH_00275 or JKJOLH_03687 | -
THMDtex: Thymidine transport via diffusion (extracellular to periplasm) | Thymidine [extracellular space] ⇌ Thymidine [periplasm] | several | - | - | -
TREtex: Trehalose transport via diffusion (extracellular to periplasm) | Trehalose [extracellular space] ⇌ Trehalose [periplasm] | several | - | - | -
TSULtex: Thiosulfate transport via diffusion (extracellular to periplasm) | Thiosulfate [extracellular space] ⇌ Thiosulfate [periplasm] | several | - | JKJOLH_00275 or JKJOLH_03687 | -
TTRCYCtex: Tetracycline transport via diffusion (extracellular to periplasm) | Tetracycline [extracellular space] ⇌ Tetracycline [periplasm] | several | - | - | -
VALtex: L-valine transport via diffusion (extracellular to periplasm) | L-Valine [extracellular space] ⇌ L-Valine [periplasm] | several | - | JKJOLH_00275 or JKJOLH_03687 | -
XTSNtex: Xanthosine transport via diffusion (extracellular to periplasm) | Xanthosine [extracellular space] ⇌ Xanthosine [periplasm] | several | - | - | -
Zn2tex: Zinc (Zn+2) transport via diffusion (extracellular to periplasm) | Zinc [extracellular space] ⇌ Zinc [periplasm] | several | - | JKJOLH_00275 or JKJOLH_03687 | -

Genes: JKJOLH_00275, JKJOLH_03687, JKJOLH_00331, JKJOLH_02970